# Cardiolipin Biosynthesis CL(14:0/24:0/24:0/24:0) (SMP0221545)

Organism: Homo sapiens
Category: Metabolic

## Description
Cardiolipin (CL) is an important component of the inner mitochondrial membrane where it constitutes about 20% of the total lipid composition. It is essential for the optimal function of numerous enzymes that are involved in mitochondrial energy metabolism (Wikipedia). Cardiolipin biosynthesis occurs mainly in the mitochondria, but there also exists an alternative synthesis route for CDP-diacylglycerol that takes place in the endoplasmic reticulum. This second route may supplement this pathway. All membrane-localized enzymes are coloured dark green in the image. First, dihydroxyacetone phosphate (or glycerone phosphate) from glycolysis is used by the cytosolic enzyme glycerol-3-phosphate dehydrogenase [NAD(+)] to synthesize sn-glycerol 3-phosphate. Second, the mitochondrial outer membrane enzyme glycerol-3-phosphate acyltransferase esterifies an acyl-group to the sn-1 position of sn-glycerol 3-phosphate to form 1-acyl-sn-glycerol 3-phosphate (lysophosphatidic acid or LPA). Third, the enzyme 1-acyl-sn-glycerol-3-phosphate acyltransferase converts LPA into phosphatidic acid (PA or 1,2-diacyl-sn-glycerol 3-phosphate) by esterifying an acyl-group to the sn-2 position of the glycerol backbone. PA is then transferred to the inner mitochondrial membrane to continue cardiolipin synthesis. Fourth, magnesium-dependent phosphatidate cytidylyltransferase catalyzes the conversion of PA into CDP-diacylglycerol. Fifth, CDP-diacylglycerol--glycerol-3-phosphate 3-phosphatidyltransferase synthesizes phosphatidylglycerophosphate (PGP). Sixth, phosphatidylglycerophosphatase and protein-tyrosine phosphatase dephosphorylates PGP to form phosphatidylglycerol (PG). Last, cardiolipin synthase catalyzes the synthesis of cardiolipin by transferring a phosphatidyl group from a second CDP-diacylglycerol to PG. It requires a divalent metal cation cofactor.

## Proteins
Glycerol-3-phosphate dehydrogenase [NAD(+)], cytoplasmic (GPD1, P21695); 1-Acyl-sn-glycerol-3-phosphate acyltransferase epsilon (AGPAT5, Q9NUQ2); Phosphatidate cytidylyltransferase 2 (CDS2, O95674); CDP-diacylglycerol--glycerol-3-phosphate 3-phosphatidyltransferase, mitochondrial (PGS1, Q32NB8); Phosphatidylglycerophosphatase and protein-tyrosine phosphatase 1 (PTPMT1, Q8WUK0); Cardiolipin synthase (CRLS1, Q9UJA2); Glycerol-3-phosphate acyltransferase

## Genes in the diagram
GPAM

## Metabolites
CDP-DG(14:0/18:1(9Z)); Coenzyme A; Cytidine monophosphate; Cytidine triphosphate; Dihydroxyacetone phosphate; Glycerol 3-phosphate; Hydrogen Ion; LysoPA(14:0/0:0); NAD; NADH; Oleoyl-CoA; PA(14:0/18:1(9Z)); PG(16:0/16:0); PGP(14:0/18:1(9Z)); Phosphate; Pyrophosphate; Tetradecanoyl-CoA ; Water

## Reactions among these elements
1. Dihydroxyacetone phosphate + NADH => Glycerol 3-phosphate + NAD; catalysed by Glycerol-3-phosphate dehydrogenase [NAD(+)], cytoplasmic (GPD1)
2. CDP-DG(14:0/18:1(9Z)) + Glycerol 3-phosphate => PGP(14:0/18:1(9Z)) + Cytidine monophosphate; catalysed by CDP-diacylglycerol--glycerol-3-phosphate 3-phosphatidyltransferase, mitochondrial
3. Tetradecanoyl-CoA  + Glycerol 3-phosphate => Coenzyme A + LysoPA(14:0/0:0); catalysed by Glycerol-3-phosphate acyltransferase (GPAM), glycerol-3-phosphate acyltransferase
4. LysoPA(14:0/0:0) + Oleoyl-CoA => Coenzyme A + PA(14:0/18:1(9Z)); catalysed by 1-Acyl-sn-glycerol-3-phosphate acyltransferase epsilon

## References
PMID 16678169, PMID 21173190, PMID 22409430, PMID 16460752, PMID 24549054, PMID 7772607, PMID 14702039, PMID 17974005